De Novo Triacylglycerol Biosynthesis TG(18:1(9Z)/18:0/20:3(8Z,11Z,14Z)) (SMP0159478)

Organism: Bos taurus
Category: Metabolite Pathway / Metabolic
Propagated by homology from SMP0033143

Summary
A triglyceride (TG, triacylglycerol, TAG, or triacylglyceride) is an ester derived from glycerol and three fatty acids. Triglycerides are the main constituents of body fat in humans and other animals, as well as vegetable fat. They are also present in the blood to enable the bidirectional transference of adipose fat and blood glucose from the liver, and are a major component of human skin oils. (Wikipedia) De novo biosynthesis of triglycerides is also known as the phosphatidic acid pathway, and it is mainly associated with the liver and adipose tissue. All membrane-localized enzymes are coloured dark green in the image. First, dihydroxyacetone phosphate (or glycerone phosphate) from glycolysis is used by the cytosolic enzyme glycerol-3-phosphate dehydrogenase [NAD(+)] to synthesize sn-glycerol 3-phosphate. Second, the mitochondrial outer membrane enzyme glycerol-3-phosphate acyltransferase esterifies an acyl-group to the sn-1 position of sn-glycerol 3-phosphate to form 1-acyl-sn-glycerol 3-phosphate (lysophosphatidic acid or LPA). The next three steps are localized to the endoplasmic reticulum membrane. The enzyme 1-acyl-sn-glycerol-3-phosphate acyltransferase converts LPA into phosphatidic acid (1,2-diacyl-sn-glycerol 3-phosphate) by esterifying an acyl-group to the sn-2 position of the glycerol backbone. Next, magnesium-dependent phosphatidate phosphatase catalyzes the conversion of phosphatidic acid into diacylglycerol. Last, the enzyme diacylglycerol O-acyltransferase synthesizes triacylglycerol from diacylglycerol and a fatty acyl-CoA.

Proteins
Glycerol-3-phosphate dehydrogenase [NAD(+)], cytoplasmic (GPD1, Q5EA88)

Metabolites
Coenzyme A; DG(18:1(9Z)/18:0/0:0); Dihomo-γ-Linolenoyl-CoA; Dihydroxyacetone phosphate; Glycerol 3-phosphate; Hydrogen Ion; LysoPA(18:1(9Z)/0:0); NAD; NADH; Oleoyl-CoA; PA(18:1(9Z)/18:0); Phosphate; Stearoyl-CoA; TG(18:1(9Z)/18:0/20:3(8Z,11Z,14Z)); Water

Reactions among these elements
1. Dihydroxyacetone phosphate + NADH => Glycerol 3-phosphate + NAD; catalysed by Glycerol-3-phosphate dehydrogenase [NAD(+)], cytoplasmic (GPD1)
2. Oleoyl-CoA + Glycerol 3-phosphate => Coenzyme A + LysoPA(18:1(9Z)/0:0); catalysed by Glycerol-3-phosphate acyltransferase (GNPAT), glycerol-3-phosphate acyltransferase
3. LysoPA(18:1(9Z)/0:0) + Stearoyl-CoA => Coenzyme A + PA(18:1(9Z)/18:0); catalysed by 1-Acyl-sn-glycerol-3-phosphate acyltransferase
4. PA(18:1(9Z)/18:0) + Water => DG(18:1(9Z)/18:0/0:0) + Phosphate; catalysed by Phosphatidate phosphatase
5. DG(18:1(9Z)/18:0/0:0) + Dihomo-γ-Linolenoyl-CoA => TG(18:1(9Z)/18:0/20:3(8Z,11Z,14Z)) + Coenzyme A; catalysed by Diacylglycerol O-acyltransferase

References
PMID 16305752, PMID 16276094, PMID 11860120, PMID 19393038, PMID 11827942, PMID 12077321